AGORA2 Streptococcus agalactiae GB00535: Propanoate metabolism
Organism: Streptococcus agalactiae GB00535
10 reactions and 18 genes.

- 2-Hydroxybutyrate + Nicotinamide adenine dinucleotide <=> 2-Oxobutanoate + proton + Nicotinamide adenine dinucleotide - reduced in the cytosol. 2-Hydroxybutyrate:NAD+ Oxidoreductase (EC 1.1.1.27), encoded by SAG0325_RS115560 or SAG0325_RS119785 or WP_000197055.1 or QOR44_RS04470 [WP_000127487.1].
- 2-Oxobutanoate + Coenzyme A => Formate + Propanoyl-CoA in the cytosol. 2-Oxobutanoate formate lyase (EC 2.3.1.54), encoded by SAG0325_RS113225 or SAG0325_RS117920.
- choloyl-CoA(4-) + Propanoyl-CoA <=> 3alpha,7alpha,12alpha-trihydroxy-24-oxo-5beta-cholestan-26-oyl-CoA(4-) + Coenzyme A in the cytosol. Propanoyl-CoA:acetyl-CoA C-acyltransferase, encoded by WP_000136503.1.
- hydrogenphosphate + Propanoyl-CoA => Coenzyme A + Propanoyl phosphate in the cytosol. Phosphate acetyltransferase (EC 2.3.1.8), encoded by SAG0325_RS111235 or WP_032455489.1.
- ADP + Propanoyl phosphate <=> ATP + Propionate in the cytosol. Propionate kinase (EC 2.7.2.1), encoded by WP_000047534.1 or SAG0325_RS118570.
- (S)-methylmalonyl-CoA(5-) + Pyruvate <=> Oxaloacetate + Propanoyl-CoA in the cytosol. S 2 Methyl 3 oxopropanoyl CoA pyruvate carboxyltransferase, encoded by WP_001016473.1 or SAG0325_RS111020.
- Malonyl-CoA + Pyruvate <=> Acetyl-CoA + Oxaloacetate in the cytosol. Malonyl CoA pyruvate carboxytransferase, encoded by SAG0325_RS111020 or WP_001016473.1.
- Acetoacetate + ATP + Coenzyme A => Acetoacetyl-CoA + AMP + Diphosphate in the cytosol. Acetoacetyl Coenzyme A:Acetate Coa-Transferase (EC 6.2.1.16), encoded by (WP_000894037.1 or SAG0325_RS117205) and unknown gene.
- ATP + proton + Isobutyrate, 2-Methylpropanoate <=> 2-Methylpropanoyl phosphate + ADP in the cytosol. ATP:branched-chain-fatty-acid 1-phosphotransferase, encoded by QOR44_RS01920 [WP_000869695.1].
- Coenzyme A + 3-oxopropanoate + Nicotinamide adenine dinucleotide phosphate <=> proton + Malonyl-CoA + Nicotinamide adenine dinucleotide phosphate - reduced in the cytosol. 3-Oxopropanoate:NADP+ oxidoreductase (decarboxylating, CoA-acetylating), encoded by WP_000542450.1 or SAG0325_RS111055.

Genes: SAG0325_RS115560, SAG0325_RS119785, WP_000197055.1, QOR44_RS04470, WP_000894037.1, SAG0325_RS117205, QOR44_RS01920, SAG0325_RS111020, WP_001016473.1, WP_000542450.1, SAG0325_RS111055, SAG0325_RS113225, SAG0325_RS117920, WP_000047534.1, SAG0325_RS118570, WP_000136503.1, SAG0325_RS111235, WP_032455489.1